CA2 (SystemsBioinformatics/pub-data): Tyrosine, Tryptophan, and Phenylalanine Metabolism
Organism: Lactiplantibacillus plantarum WCFS1
21 reactions and 22 genes.
The model file names no subsystems; reactions are grouped by the subsystem or pathway that their identifiers have in BiGG, VMH, KEGG or MetaCyc, so a group may be only a fragment of its pathway.

reaction | equation | compartment | EC | gene rule | PMID
R_DDPA: 3-deoxy-D-arabino-heptulosonate 7-phosphate synthetase | H2O + Phosphoenolpyruvate + D-Erythrose 4-phosphate -> Phosphate + 2-Dehydro-3-deoxy-D-arabino-heptonate 7-phosphate | cytosol | 2.5.1.54 | lp_1085 | -
R_DHQS: 3-dehydroquinate synthase | 2-Dehydro-3-deoxy-D-arabino-heptonate 7-phosphate -> Phosphate + 3-Dehydroquinate | cytosol | 4.2.3.4 | lp_1086 | -
R_DHQTi: 3-dehydroquinate dehydratase, irreversible | 3-Dehydroquinate -> H2O + 3-Dehydroshikimate | cytosol | 4.2.1.10 | lp_3493 | -
R_SHK3Dr: Shikimate dehydrogenase | H+ + NADPH + 3-Dehydroshikimate <-> NADP+ + Shikimate | cytosol | 1.1.1.282 | lp_3494 or lp_3498 | -
R_SHKK: Shikimate kinase | ATP + Shikimate -> ADP + H+ + Shikimate 5-phosphate | cytosol | 2.7.1.71 | lp_2033 | -
R_PSCVT: 3-phosphoshikimate 1-carboxyvinyltransferase | Phosphoenolpyruvate + Shikimate 5-phosphate <-> Phosphate + 5-O-(1-Carboxyvinyl)-3-phosphoshikimate | cytosol | 2.5.1.19 | lp_2035 | -
R_CHORS: Chorismate synthase | 5-O-(1-Carboxyvinyl)-3-phosphoshikimate -> Phosphate + Chorismate | cytosol | 4.2.3.5 | lp_2037 | -
R_ANS: Anthranilate synthase | L-Glutamine + Chorismate -> L-Glutamate + H+ + Pyruvate + Anthranilate | cytosol | 4.1.3.27 | lp_0117 or lp_1652 or lp_1653 or (lp_1652 and lp_1653) | -
R_ANPRT: Anthranilate phosphoribosyltransferase | 5-Phospho-alpha-D-ribose 1-diphosphate + Anthranilate -> Diphosphate + N-(5-Phospho-D-ribosyl)anthranilate | cytosol | 2.4.2.18 | lp_1653 or lp_1654 | -
R_PRAIi: Phosphoribosylanthranilate isomerase (irreversible) | N-(5-Phospho-D-ribosyl)anthranilate -> 1-(2-Carboxyphenylamino)-1-deoxy-D-ribulose 5-phosphate | cytosol | 5.3.1.24 | lp_1656 | -
R_IGPS: Indole-3-glycerol-phosphate synthase | H+ + 1-(2-Carboxyphenylamino)-1-deoxy-D-ribulose 5-phosphate -> H2O + CO2 + C'-(3-Indolyl)-glycerol 3-phosphate | cytosol | 4.1.1.48 | lp_1655 | -
R_TRPS1: Tryptophan synthase (indoleglycerol phosphate) | L-Serine + C'-(3-Indolyl)-glycerol 3-phosphate -> H2O + Glyceraldehyde 3-phosphate + L-Tryptophan | cytosol | 4.2.1.20 | lp_1657 or lp_1658 or (lp_1657 and lp_1658) | -
R_TRPS3: Tryptophan synthase (indoleglycerol phosphate) | C'-(3-Indolyl)-glycerol 3-phosphate -> Glyceraldehyde 3-phosphate + Indole | cytosol | 4.2.1.20 | lp_1657 or lp_1658 | -
R_TRPS2: Tryptophan synthase (indole) | L-Serine + Indole -> H2O + L-Tryptophan | cytosol | 4.2.1.20 | lp_1657 | -
R_PHETA1: Phenylalanine transaminase | 2-Oxoglutarate + L-Phenylalanine <-> L-Glutamate + Phenylpyruvate | cytosol | 2.6.1.9 | lp_1410 or lp_2551 or lp_2557 or lp_2683 or lp_3207 | -
R_TYRTA: Tyrosine transaminase | 2-Oxoglutarate + L-Tyrosine <-> L-Glutamate + 3-(4-Hydroxyphenyl)pyruvate | cytosol | 2.6.1.1, 2.6.1.5, 2.6.1.57 | lp_1410 or lp_2551 or lp_2557 or lp_2683 | -
R_CHORM: Chorismate mutase | Chorismate -> Prephenate | cytosol | 5.4.99.5 | lp_1085 | -
R_PPND: Prephenate dehydrogenase | NAD+ + Prephenate -> NADH + CO2 + 3-(4-Hydroxyphenyl)pyruvate | cytosol | 1.3.1.12 | lp_2034 | -
R_PPNDH: Prephenate dehydratase | H+ + Prephenate -> H2O + CO2 + Phenylpyruvate | cytosol | 4.2.1.91 | - | -
R_QUINDH: Quinate dehydrogenase | NAD+ + Quinate <-> 2 H+ + NADH + 3-Dehydroquinate | cytosol | 1.1.1.282 | lp_3498 | -
R_IORb: Indolepyruvate ferredoxin oxidoreductase | CoA + Ferredoxin (oxidized form 4:2) + Indolepyruvate <-> H+ + CO2 + Ferredoxin (reduced form 4:2) + S-2-(indol-3-yl)acetyl-CoA | cytosol | - | - | -